Nostoc_sp__PCC_7107_net_KBase_model (jackmeersman/ComputationalBiologyResearch): Porphyrin and chlorophyll metabolism
Organism: Nostoc sp. PCC 7107
53 reactions and 51 genes.
The model file names no subsystems; reactions are grouped by the subsystem or pathway that their identifiers have in BiGG, VMH, KEGG or MetaCyc, so a group may be only a fragment of its pathway.

- 4 H+ + UroporphyrinogenI <=> 4 CO2 + CoproporphyrinogenI in the cytosol_0. Uroporphyrinogen I carboxy-lyase (EC 4.1.1.37), encoded by kb|g.26316.CDS.915.
- S-Adenosyl-L-methionine + Precorrin 2 <=> S-Adenosyl-homocysteine + H+ + Precorrin 3A in the cytosol_0. S-Adenosyl-L-methionine:precorrin-4 C20-methyltransferase (EC 2.1.1.130), encoded by kb|g.26316.CDS.159.
- S-Adenosyl-L-methionine + Cobalt-precorrin 4 <=> S-Adenosyl-homocysteine + H+ + Cobalt-precorrin 5 in the cytosol_0. cobalt-precorrin-4 methyltransferase (EC 2.1.1.133), encoded by kb|g.26316.CDS.4282.
- 2 S-Adenosyl-L-methionine + Precorrin 6B <=> CO2 + 2 S-Adenosyl-homocysteine + 2 H+ + Precorrin 8 in the cytosol_0. S Adenosyl L methionine 1 precorrin 6Y C5 15 methyltransferase C 12 decarboxylating (EC 2.1.1.132), encoded by ((kb|g.26316.CDS.4325 or kb|g.26316.CDS.1955)) or ((kb|g.26316.CDS.1955)).
- S-Adenosyl-L-methionine + Precorrin 4 <=> S-Adenosyl-homocysteine + H+ + Precorrin 5 in the cytosol_0. S-adenosyl-L-methionine:precorrin-4 C11 methyltransferase (EC 2.1.1.133), encoded by kb|g.26316.CDS.4282.
- S-Adenosyl-L-methionine + Cobalt-precorrin 5B <=> S-Adenosyl-homocysteine + H+ + Cobalt-precorrin 6 in the cytosol_0. S adenosyl L methionine cobalt precorrin 5B C1 methyltransferase (EC 2.1.1.195), encoded by kb|g.26316.CDS.5124.
- S-Adenosyl-L-methionine + Precorrin 3B <=> S-Adenosyl-homocysteine + 2 H+ + Precorrin 4 in the cytosol_0. S-Adenosyl-L-methionine:precorrin-3B C17-methyltransferase (EC 2.1.1.131), encoded by kb|g.26316.CDS.2321.
- S-Adenosyl-L-methionine + Cobalt-precorrin 3 <=> S-Adenosyl-homocysteine + Cobalt-precorrin 4 in the cytosol_0. precorrin-3B C17-methyltransferase (EC 2.1.1.131), encoded by kb|g.26316.CDS.2321.
- S-Adenosyl-L-methionine + Cobalt-precorrin 7 <=> CO2 + S-Adenosyl-homocysteine + Cobalt-precorrin 8 in the cytosol_0. S adenosyl L methionine precorrin 7 C15 methyltransferase C 12 decarboxylating (EC 2.1.1.196), encoded by kb|g.26316.CDS.4325 or kb|g.26316.CDS.1955.
- S-Adenosyl-L-methionine + Cobalt-precorrin 6B <=> S-Adenosyl-homocysteine + H+ + Cobalt-precorrin 7 in the cytosol_0. rxn07588 (EC 2.1.1.-, 2.1.1.132), encoded by kb|g.26316.CDS.1955.
- S-Adenosyl-L-methionine + Mg-protoporphyrin IX <=> S-Adenosyl-homocysteine + Mg-Protoporphyrin IX 13-monomethyl ester in the cytosol_0. S adenosyl L methionine magnesium protoporphyrin IX O methyltransferase (EC 2.1.1.11), encoded by kb|g.26316.CDS.885.
- NADPH + O2 + H+ + Mg-Protoporphyrin IX 13-monomethyl ester <=> H2O + NADP + 13(1)-Hydroxy-Mg-protoporphyrin IX 13-monomethyl ester in the cytosol_0. magnesium protoporphyrin IX 13 monomethyl ester NADPH oxygen oxidoreductase hydroxylating (EC 1.14.13.81), encoded by kb|g.26316.CDS.5131 or kb|g.26316.CDS.1944.
- NADPH + O2 + H+ + 13(1)-Hydroxy-Mg-protoporphyrin IX 13-monomethyl ester <=> 2 H2O + NADP + 13(1)-Oxo-Mg-protoporphyrin IX 13-monomethyl ester in the cytosol_0. magnesium protoporphyrin IX 13 monomethyl ester NADPH oxygen oxidoreductase hydroxylating (EC 1.14.13.81), encoded by kb|g.26316.CDS.5131 or kb|g.26316.CDS.1944.
- NADPH + O2 + 13(1)-Oxo-Mg-protoporphyrin IX 13-monomethyl ester <=> 2 H2O + NADP + Divinylprotochlorophyllide in the cytosol_0. magnesium protoporphyrin IX 13 monomethyl ester NADPH oxygen oxidoreductase hydroxylating (EC 1.14.13.81), encoded by kb|g.26316.CDS.5131 or kb|g.26316.CDS.1944.
- NADP + Divinyl chlorophyllide a <=> NADPH + H+ + Divinylprotochlorophyllide in the cytosol_0. chlorophyllide-a:NADP+ 7,8-oxidoreductase (EC 1.3.1.33), encoded by kb|g.26316.CDS.1591.
- 2 H+ + Cobalt-precorrin 8 <=> Cobyrinate in the cytosol_0. precorrin-8X methylmutase (EC 5.4.1.2, 5.4.99.60), encoded by kb|g.26316.CDS.860 or kb|g.26316.CDS.948 or kb|g.26316.CDS.67.
- 2 H2O + 2 ATP + 2 L-Glutamine + Cobyrinate <=> 2 ADP + 2 Phosphate + 2 L-Glutamate + 2 H+ + Cob(II)yrinate diamide in the cytosol_0. cobyrinate L glutamine amido ligase ADP forming (EC 6.3.5.11), encoded by kb|g.26316.CDS.2526 or kb|g.26316.CDS.1575.
- ATP + L-Glutamate + tRNA-Glu => PPi + AMP + H+ + L-Glutamyl-tRNA-Glu in the cytosol_0. L-Glutamate:tRNA(Glu) ligase (AMP-forming) (EC 6.1.1.17, 6.1.1.24), encoded by kb|g.26316.CDS.2477.
- NADPH + H+ + L-Glutamyl-tRNA-Glu <=> NADP + L-Glutamate1-semialdehyde + tRNA-Glu in the cytosol_0. L glutamate semialdehyde NADP oxidoreductaseL glutamyl tRNAGlu forming (EC 1.2.1.70), encoded by kb|g.26316.CDS.1.
- 5-Aminolevulinate <=> L-Glutamate1-semialdehyde in the cytosol_0. (S)-4-Amino-5-oxopentanoate 4,5-aminomutase (EC 5.4.3.8), encoded by kb|g.26316.CDS.5689.
- 4 H2O + 4 ATP + 4 L-Glutamine + Adenosyl cobyrinate diamide <=> 4 ADP + 4 Phosphate + 4 L-Glutamate + 4 H+ + Adenosylcobyric acid in the cytosol_0. adenosylcobyric acid synthase (glutamine-hydrolysing) (EC 6.3.5.10), encoded by kb|g.26316.CDS.5704.
- ATP + (R)-1-Aminopropan-2-yl phosphate + Adenosylcobyric acid <=> ADP + Phosphate + H+ + Adenosyl cobinamide phosphate in the cytosol_0. adenosylcobyric acid:(R)-1-aminopropan-2-yl phosphate ligase (EC 6.3.1.10), encoded by kb|g.26316.CDS.3596.
- ATP + Adenosyl cobinamide <=> ADP + H+ + Adenosyl cobinamide phosphate in the cytosol_0. Adenosyl cobinamide kinase (EC 2.7.1.156), encoded by kb|g.26316.CDS.2200.
- GTP + Adenosyl cobinamide phosphate <=> PPi + H+ + Adenosylcobinamide-GDP in the cytosol_0. Adenosyl cobinamide phosphate guanyltransferase (EC 2.7.7.62), encoded by kb|g.26316.CDS.2200.
- alpha-Ribazole + Adenosylcobinamide-GDP <=> H+ + GMP + Calomide in the cytosol_0. Adenosylcobalamin 5'-phosphate synthase (EC 2.7.8.26), encoded by kb|g.26316.CDS.4730.
- GTP + Adenosyl cobinamide <=> GDP + H+ + Adenosyl cobinamide phosphate in the cytosol_0. rxn04413 (EC 2.7.1.156), encoded by kb|g.26316.CDS.2200.
- ATP + 1-Aminopropan-2-ol + Adenosylcobyric acid <=> ADP + Phosphate + H+ + Adenosyl cobinamide in the cytosol_0. adenosylcobyric acid:(R)-1-aminopropan-2-ol ligase (ADP-forming) (EC 6.3.1.10), encoded by kb|g.26316.CDS.3596.
- ATP + H+ + Cobinamide <=> Triphosphate + Adenosyl cobinamide in the cytosol_0. ATP:cobinamide Cobeta-adenosyltransferase (EC 2.5.1.17), encoded by kb|g.26316.CDS.325 or kb|g.26316.CDS.167.
- ATP + H+ + Cob(I)yrinate diamide <=> Triphosphate + Adenosyl cobyrinate diamide in the cytosol_0. ATP:cob(I)yrinic acid-a,c-diamide Cobeta-adenosyltransferase (EC 2.5.1.17), encoded by kb|g.26316.CDS.325 or kb|g.26316.CDS.167.
- NADPH + H+ + Cobalt-precorrin 6 <=> NADP + Cobalt-precorrin 6B in the cytosol_0. precorrin-6A reductase (EC 1.3.1.54), encoded by kb|g.26316.CDS.5876.
- 3 H+ + Precorrin 8 <=> Hydrogenobyrinate in the cytosol_0. Precorrin 8X 11,12-methylmutase (EC 5.4.1.2, 5.4.99.61), encoded by kb|g.26316.CDS.67 or kb|g.26316.CDS.860 or kb|g.26316.CDS.948.
- H2O + Cobalt-precorrin 5 <=> Acetaldehyde + Cobalt-precorrin 5B in the cytosol_0. cobalt precorrin 5A acylhydrolase (EC 3.7.1.12), encoded by kb|g.26316.CDS.2321.
- 2 5-Aminolevulinate => 2 H2O + H+ + Porphobilinogen in the cytosol_0. 5 aminolevulinate hydro lyase adding 5 aminolevulinate and cyclizing porphobilinogen forming (EC 4.2.1.24), encoded by kb|g.26316.CDS.2495.
- H2O + 4 Porphobilinogen => 4 NH3 + Hydroxymethylbilane in the cytosol_0. porphobilinogen 4 2 carboxyethyl 3 carboxymethylpyrrol 2 ylmethyltransferase hydrolysing (EC 2.5.1.61, 4.3.1.8), encoded by kb|g.26316.CDS.2404.
- Hydroxymethylbilane <=> H2O + UroporphyrinogenIII in the cytosol_0. Hydroxymethylbilane hydro-lyase(cyclizing) (EC 4.2.1.75), encoded by kb|g.26316.CDS.4849.
- 4 H+ + UroporphyrinogenIII <=> 4 CO2 + CoproporphyrinogenIII in the cytosol_0. Uroporphyrinogen-III carboxy-lyase (EC 4.1.1.37), encoded by kb|g.26316.CDS.915.
- 2 S-Adenosyl-L-methionine + CoproporphyrinogenIII <=> 2 CO2 + 2 L-Methionine + ProtoporphyrinogenIX + 2 5'-Deoxyadenosine in the cytosol_0. coproporphyrinogen III S adenosyl L methionine oxidoreductasedecarboxylating (EC 1.3.98.3, 1.3.99.22), encoded by kb|g.26316.CDS.5914.
- O2 + 2 H+ + CoproporphyrinogenIII <=> 2 H2O + 2 CO2 + ProtoporphyrinogenIX in the cytosol_0. Coproporphyrinogen:oxygen oxidoreductase(decarboxylating) (EC 1.3.3.3), encoded by ((kb|g.26316.CDS.3820)) or ((kb|g.26316.CDS.2319)).
- 2 ProtoporphyrinogenIX + 3 O2 => 6 H2O + 2 Protoporphyrin in the cytosol_0. Protoporphyrinogen-IX:oxygen oxidoreductase (EC 1.3.3.4), encoded by unknown gene.
- H2O + ATP + Mg + Protoporphyrin <=> ADP + Phosphate + 3 H+ + Mg-protoporphyrin IX in the cytosol_0. Magnesium protoporphyrin IX chelatase (EC 6.6.1.1), encoded by ((kb|g.26316.CDS.581)) or ((kb|g.26316.CDS.4288 or kb|g.26316.CDS.34)) or ((kb|g.26316.CDS.5418)).
- Protoporphyrin + Fe2+ <=> Heme + 2 H+ in the cytosol_0. protoheme ferro lyase protoporphyrin forming (EC 4.99.1.1), encoded by kb|g.26316.CDS.2123 or kb|g.26316.CDS.935.
- H2O + Heme + Farnesyldiphosphate <=> PPi + H+ + hemeO in the cytosol_0. protoheme IX farnesyltransferase (EC 2.5.1.-), encoded by kb|g.26316.CDS.1494.
- H+ + L-Threonine phosphate => CO2 + (R)-1-Aminopropan-2-yl phosphate in the cytosol_0. L-threonine-O-3-phosphate carboxy-lyase (EC 4.1.1.81), encoded by kb|g.26316.CDS.456.
- O2 + 4 H+ + 4 Fe2+ <=> 2 H2O + 4 fe3 in the cytosol_0. Fe(II):oxygen oxidoreductase (EC 1.16.3.1), encoded by kb|g.26316.CDS.2467 or kb|g.26316.CDS.4873 or kb|g.26316.CDS.3083.
- Nicotinate ribonucleotide + Dimethylbenzimidazole <=> H+ + Niacin + alpha-Ribazole 5'-phosphate in the cytosol_0. Nicotinate nucleotide dimethylbenzimidazole phospho D ribosyltransferase (EC 2.4.2.21), encoded by kb|g.26316.CDS.163.
- H2O + alpha-Ribazole 5'-phosphate => Phosphate + alpha-Ribazole in the cytosol_0. alpha-ribazole 5-phosphate phosphatase (EC 3.1.3.73), encoded by kb|g.26316.CDS.2393 or kb|g.26316.CDS.5568.
- NADP + Precorrin 6B <=> NADPH + H+ + Precorrin 6A in the cytosol_0. precorrin-6Y:NADP+ oxidoreductase (EC 1.3.1.54), encoded by kb|g.26316.CDS.5876.
- Precorrin 2 + NAD => Sirohydrochlorin + 2 H+ + NADH in the cytosol_0. S-Adenosyl-L-methionine:uroporphyrin-III C-methyltransferase (EC 1.3.1.76), encoded by unknown gene.
- Co2+ + Sirohydrochlorin <=> 2 H+ + Cobalt-precorrin 2 in the cytosol_0. sirohydrochlorin cobalt-lyase (EC 4.99.1.3), encoded by kb|g.26316.CDS.3001.
- Fe2+ + Sirohydrochlorin => Siroheme + 2 H+ in the cytosol_0. S-Adenosyl-L-methionine:uroporphyrin-III C-methyltransferase (EC 4.99.1.4), encoded by unknown gene.
- H2O + ATP + H+ + Protochlorophyllide <=> ADP + Phosphate + Chlorophyllide in the cytosol_0. ATP dependent ferredoxin protochlorophyllide a 7 8 oxidoreductase (EC 1.18.-.-, 1.3.7.7), encoded by ((kb|g.26316.CDS.1377)) or ((kb|g.26316.CDS.2682)) or ((kb|g.26316.CDS.1360)).
- H+ + Chlorophyllide + Phytyl diphosphate <=> PPi + Chlorophyll a in the cytosol_0. chlorophyllide-a:phytyl-diphosphate phytyltransferase (EC 2.5.1.62), encoded by kb|g.26316.CDS.54.
- NADP + Chlorophyllide <=> NADPH + H+ + Protochlorophyllide in the cytosol_0. Chlorophyllide-a:NADP+ 7,8-oxidoreductase (EC 1.3.1.33), encoded by kb|g.26316.CDS.1591.